One subsystem of Nostoc-punctiforme (paromita98/RECONSTRUCTION-OF-GENOME-SCALE-METABOLIC-MODEL), a genome-scale metabolic model of Nostoc punctiforme: 12 reactions and 1 gene.

1. ATP:D-fructose 6-phosphotransferase, EC 2.7.1.4
   ATP + D-Fructose → H+ + ADP + D-fructose-6-phosphate  (cytosol)
   KEGG R00760; MetaNetX MNXR106668

2. D-glucose-6-phosphate aldose-ketose-isomerase, EC 5.3.1.9
   D-glucose-6-phosphate ⇌ D-fructose-6-phosphate  (cytosol)
   Genes: NC_010628_1_4940007_4941527
   KEGG R00771; MetaNetX MNXR106678

3. beta-D-Glucose 6-phosphate ketol-isomerase, EC 5.3.1.9
   beta-D-Glucose 6-phosphate ⇌ D-fructose-6-phosphate  (cytosol)
   Genes: NC_010628_1_4940007_4941527

4. alpha-D-Glucose 1-phosphate 1,6-phosphomutase, EC 5.4.2.2, 2.7.5.1
   Glucose-1-phosphate ⇌ D-glucose-6-phosphate  (cytosol)
   KEGG R08639; MetaNetX MNXR102548

5. alpha-D-Glucose 6-phosphate ketol-isomerase, EC 5.3.1.9
   D-glucose-6-phosphate ⇌ beta-D-Glucose 6-phosphate  (cytosol)
   Genes: NC_010628_1_4940007_4941527

6. alpha-D-glucose 1,6-phosphomutase, EC 5.4.2.2, 2.7.5.1
   Glucose-1-phosphate ⇌ beta-D-Glucose 6-phosphate  (cytosol)

7. D-Ribose 1,5-phosphomutase, EC 5.4.2.2, 2.7.5.1
   Ribose 1-phosphate ⇌ ribose-5-phosphate  (cytosol)
   MetaNetX MNXR106810

8. alpha-D-Hexose 1-phosphate 1,6-phosphomutase, EC 5.4.2.2, 2.7.5.1
   alpha-D-Hexose 1-phosphate ⇌ alpha-D-Hexose 6-phosphate  (cytosol)
   KEGG R03319; MetaNetX MNXR108091

9. ATP:D-fructose 6-phosphotransferase, EC 2.7.1.4
   ATP + D-Fructose → H+ + ADP + 6-O-phosphonato-beta-D-fructofuranose  (cytosol)

10. alpha-D-Glucose 6-phosphate ketol-isomerase, EC 5.3.1.9
   6-O-phosphonato-alpha-D-glucopyranose ⇌ 6-O-phosphonato-beta-D-fructofuranose  (cytosol)
   Genes: NC_010628_1_4940007_4941527

11. D-Ribose 1,5-phosphomutase, EC 5.4.2.2, 2.7.5.1
   Ribose 1-phosphate ⇌ alpha-D-Ribose 5-phosphate  (cytosol)

12. ATP:D-fructose 6-phosphotransferase, EC 2.7.1.4
   ATP + FRUCTOSE → H+ + ADP + 6-O-phosphonato-beta-D-fructofuranose  (cytosol)

Subsystem: sucrose degradation IV (sucrose phosphorylase)